Cardiolipin Biosynthesis CL(18:1(9Z)/18:1(9Z)/22:5(7Z,10Z,13Z,16Z,19Z)/16:1(9Z)) (SMP0029078, PW029955)

Organism: Homo sapiens
Category: Metabolic

Description:
Cardiolipin (CL) is an important component of the inner mitochondrial membrane where it constitutes about 20% of the total lipid composition. It is essential for the optimal function of numerous enzymes that are involved in mitochondrial energy metabolism. (Wikipedia) Cardiolipin biosynthesis occurs mainly in the mitochondria, but there also exists an alternative synthesis route for CDP-diacylglycerol that takes place in the endoplasmic reticulum. This second route may supplement this pathway. All membrane-localized enzymes are coloured dark green in the image. First, dihydroxyacetone phosphate (or glycerone phosphate) from glycolysis is used by the cytosolic enzyme glycerol-3-phosphate dehydrogenase [NAD(+)] to synthesize sn-glycerol 3-phosphate. Second, the mitochondrial outer membrane enzyme glycerol-3-phosphate acyltransferase esterifies an acyl-group to the sn-1 position of sn-glycerol 3-phosphate to form 1-acyl-sn-glycerol 3-phosphate (lysophosphatidic acid or LPA). Third, the enzyme 1-acyl-sn-glycerol-3-phosphate acyltransferase converts LPA into phosphatidic acid (PA or 1,2-diacyl-sn-glycerol 3-phosphate) by esterifying an acyl-group to the sn-2 position of the glycerol backbone. PA is then transferred to the inner mitochondrial membrane to continue cardiolipin synthesis. Fourth, magnesium-dependent phosphatidate cytidylyltransferase catalyzes the conversion of PA into CDP-diacylglycerol. Fifth, CDP-diacylglycerol--glycerol-3-phosphate 3-phosphatidyltransferase synthesizes phosphatidylglycerophosphate (PGP). Sixth, phosphatidylglycerophosphatase and protein-tyrosine phosphatase dephosphorylates PGP to form phosphatidylglycerol (PG). Last, cardiolipin synthase catalyzes the synthesis of cardiolipin by transferring a phosphatidyl group from a second CDP-diacylglycerol to PG. It requires a divalent metal cation cofactor.

Steps:
1. NADH + Dihydroxyacetone phosphate + Hydrogen Ion => NAD + Glycerol 3-phosphate; catalyst: Glycerol-3-phosphate dehydrogenase [NAD(+)], cytoplasmic (GPD1)
2. Oleoyl-CoA + Glycerol 3-phosphate => Coenzyme A + LPA(18:1(9Z)/0:0); catalyst: Glycerol-3-phosphate acyltransferase 1, mitochondrial (GPAM)
3. LPA(18:1(9Z)/0:0) + Oleoyl-CoA => Coenzyme A + PA(18:1(9Z)/18:1(9Z)); catalyst: 1-acyl-sn-glycerol-3-phosphate acyltransferase epsilon (AGPAT5)
4. Cytidine triphosphate + PA(18:1(9Z)/18:1(9Z)) => CDP-DG(18:1(9Z)/18:1(9Z)) + Pyrophosphate; catalyst: Phosphatidate cytidylyltransferase 2 (CDS2); EC 2.7.7.41
5. CDP-DG(18:1(9Z)/18:1(9Z)) + Glycerol 3-phosphate => Cytidine monophosphate + PGP(18:1(9Z)/18:1(9Z)); catalyst: CDP-diacylglycerol--glycerol-3-phosphate 3-phosphatidyltransferase, mitochondrial (PGS1); EC 2.7.8.5
6. Water + PGP(18:1(9Z)/18:1(9Z)) => PG(18:1(9Z)/18:1(9Z)) + Phosphate; catalyst: Phosphatidylglycerophosphatase and protein-tyrosine phosphatase 1 (PTPMT1)
7. PG(18:1(9Z)/18:1(9Z)) + CDP-DG(22:5(7Z,10Z,13Z,16Z,19Z)/16:1(9Z)) => Cytidine monophosphate + CL(18:1(9Z)/18:1(9Z)/22:5(7Z,10Z,13Z,16Z,19Z)/16:1(9Z)); catalyst: Cardiolipin synthase (CRLS1)

Linked pathways:
Glycolysis via Dihydroxyacetone phosphate

Proteins:
Phosphatidate cytidylyltransferase 2 (CDS2, O95674); Cardiolipin synthase (CRLS1, Q9UJA2); CDP-diacylglycerol--glycerol-3-phosphate 3-phosphatidyltransferase, mitochondrial (PGS1, Q32NB8); Glycerol-3-phosphate acyltransferase 1, mitochondrial (GPAM, Q9HCL2); Glycerol-3-phosphate dehydrogenase [NAD(+)], cytoplasmic (GPD1, P21695); Phosphatidylglycerophosphatase and protein-tyrosine phosphatase 1 (PTPMT1, Q8WUK0); 1-acyl-sn-glycerol-3-phosphate acyltransferase epsilon (AGPAT5, Q9NUQ2)

Metabolites:
CDP-DG(18:1(9Z)/18:1(9Z)); CDP-DG(22:5(7Z,10Z,13Z,16Z,19Z)/16:1(9Z)); CL(18:1(9Z)/18:1(9Z)/22:5(7Z,10Z,13Z,16Z,19Z)/16:1(9Z)); Coenzyme A; Cytidine monophosphate; Cytidine triphosphate; Dihydroxyacetone phosphate; Glycerol 3-phosphate; Hydrogen Ion; LPA(18:1(9Z)/0:0); NAD; NADH; Oleoyl-CoA; PA(18:1(9Z)/18:1(9Z)); PG(18:1(9Z)/18:1(9Z)); PGP(18:1(9Z)/18:1(9Z)); Phosphate; Pyrophosphate; Water

References:
PMID 16678169, PMID 21173190, PMID 22409430, PMID 18238778, PMID 16460752, PMID 24549054, PMID 7772607, PMID 14702039, PMID 17974005